A KEGG organism pathway
Organism: Nocardioides sp. Arc9.136 (Prokaryotes > Bacteria > Actinomycetota > Nocardioides)
The steps and any description are KEGG's general ones. This genome's genes are matched to them by orthology.
Only part of this genome's gene assignments is listed here.

Reactions:
* L-Glutamate => L-Glutamyl 5-phosphate. ATP + L-Glutamate <=> ADP + L-Glutamyl 5-phosphate (R00239, EC 2.7.2.11). Catalysed by glutamate 5-kinase: proB (OSR43_06660).

This pathway is Carbapenem biosynthesis - Nocardioides sp. Arc9.136.
KEGG pathway nocr00332
Class: Metabolism > Biosynthesis of other secondary metabolites

Carbapenems are broad-spectrum beta-lactam antibiotics, which are often considered as the antibiotics of last resort. A naturally occurring carbapenem, thienamycin, was first discovered in Streptomyces cattleya. This diagram shows how a simple carbapenem, carbapenem-3-carboxylate, is synthesized from malonyl-CoA and pyrroline-5-carboxylate. For structurally complex carbapenems, such as thienamycin, olivanic acid, epi-thienamycin and carbapenems of the OA-6129 group, uncertainty remains about the mechanism and timing for the inversion of the C-5 carbapenam bridgehead, the desaturation of the C-2/C-3 bond and the attachment of the C-2 and C-6 side chains.
